Pathway: Histidine metabolism - Aquiluna sp. Uisw_065
KEGG pathway aqw00340
Organism: Aquiluna sp. Uisw_065 (Prokaryotes > Bacteria > Actinomycetota > Aquiluna)
Projected from a reference pathway through KEGG orthologs, so not all of it need apply to this organism.
Only part of this genome's gene assignments is listed here.
Class: Metabolism > Amino acid metabolism

Reactions:
* Urocanate => 4-Imidazolone-5-propanoate. 4-Imidazolone-5-propanoate <=> Urocanate + H2O (R02914, EC 4.2.1.49). Catalysed by urocanate hydratase: hutU (ABXT50_06450).
